Metabolic pathways - Triticum dicoccoides (wild emmer wheat) (part 5 of 16)
KEGG pathway tdc01100
Organism: Triticum dicoccoides (wild emmer wheat) (Eukaryotes > Plants > Monocots > Grass family)
Genes are placed on KEGG's reference pathway by orthology. The organism may not use every step.

## Pyrimidine degradation, uracil => beta-alanine, thymine => 3-aminoisobutanoate (module M00046, complete in this genome)
Step 4: New starting compound: Thymine <=> (R)-5,6-Dihydrothymine. (R)-5,6-Dihydrothymine + NADP+ <=> Thymine + NADPH + H+ (R01415, EC 1.3.1.2). Catalysed by dihydropyrimidine dehydrogenase (NADP+): 119317803, 119322547.
Step 5: (R)-5,6-Dihydrothymine <=> (R)-3-Ureidoisobutyrate. (R)-5,6-Dihydrothymine + H2O <=> (R)-3-Ureidoisobutyrate (R03055, EC 3.5.2.2). Catalysed by dihydropyrimidinase: 119269328, 119277328.
Step 6: (R)-3-Ureidoisobutyrate <=> (R)-3-Amino-2-methylpropanoate. (R)-3-Ureidoisobutyrate + H2O <=> (R)-3-Amino-2-methylpropanoate + CO2 + Ammonia (R04666, EC 3.5.1.6). Catalysed by beta-ureidopropionase: 119302184, 119310990.

## Glyoxylate cycle (module M00012, complete in this genome)
Step 1: Acetyl-CoA + Oxaloacetate <=> Citrate. Reaction R00351 (119303358, 119312018, 119316489, 119320043), as in step 1 of module M00009.
Step 2: Citrate <=> cis-Aconitate. Reaction R01325 (119267948, 119275814, 119275815, 119291945, 119304043, 119318579, 119324861, 119340709), as in step 2 of module M00009.
Step 3: cis-Aconitate <=> Isocitrate. Reaction R01900 (119267948, 119275814, 119275815, 119291945, 119304043, 119318579, 119324861, 119340709), as in step 2 of module M00009.
Step 4: Isocitrate <=> Glyoxylate. Isocitrate <=> Succinate + Glyoxylate (R00479, EC 4.1.3.1). Catalysed by isocitrate/methylisocitrate lyase: 119359298, 119367662.
Step 5: Acetyl-CoA + Glyoxylate <=> (S)-Malate. (S)-Malate + CoA <=> Acetyl-CoA + H2O + Glyoxylate (R00472, EC 2.3.3.9). Catalysed by malate synthase: 119355534, 119367969.
Step 6: (S)-Malate <=> Oxaloacetate. Reaction R00342 (119269103, 119332873, 119268512, 119276401, 119287810, 119293066, 119298802, 119303315, 119307052, 119311978, 119328995, 119336902, 119349120, 119349661), as in step 10 of module M00009.

## Threonine biosynthesis, aspartate => homoserine => threonine (module M00018, complete in this genome)
Step 1: L-Aspartate <=> 4-Phospho-L-aspartate. Reaction R00480 (119270192, 119278259, 119287419, 119310670, 119312833, 119339597, 119301233, 119308766), as in step 1 of module M00527.
Step 2: 4-Phospho-L-aspartate <=> L-Aspartate 4-semialdehyde. Reaction R02291 (119303233, 119311901), as in step 2 of module M00527.
Step 3: L-Aspartate 4-semialdehyde <=> L-Homoserine. L-Homoserine + NAD+ <=> L-Aspartate 4-semialdehyde + NADH + H+ (R01773, EC 1.1.1.3). Catalysed by homoserine dehydrogenase: 119300898, 119308410; bifunctional aspartokinase / homoserine dehydrogenase 1: 119301233, 119308766. Alternatively: L-Homoserine + NADP+ <=> L-Aspartate 4-semialdehyde + NADPH + H+ (R01775, EC 1.1.1.3). Catalysed by homoserine dehydrogenase: 119300898, 119308410; bifunctional aspartokinase / homoserine dehydrogenase 1: 119301233, 119308766.
Step 4: L-Homoserine <=> O-Phospho-L-homoserine. ATP + L-Homoserine <=> ADP + O-Phospho-L-homoserine (R01771, EC 2.7.1.39). Catalysed by homoserine kinase: 119318725, 119320663, 119325837, 119356544, 119365736.
Step 5: O-Phospho-L-homoserine <=> L-Threonine. O-Phospho-L-homoserine + H2O <=> L-Threonine + Orthophosphate (R01466, EC 4.2.3.1). Catalysed by threonine synthase: 119268748, 119276691, 119289952, 119349349, 119355286.

## C4-dicarboxylic acid cycle, NAD - malic enzyme type (module M00171, complete in this genome)
Step 1: Phosphoenolpyruvate <=> Oxaloacetate. Orthophosphate + Oxaloacetate <=> H2O + Phosphoenolpyruvate + CO2 (R00345, EC 4.1.1.31). Catalysed by phosphoenolpyruvate carboxylase: 119267516, 119269045, 119275450, 119277043, 119280409, 119301282, 119308818, 119316795, 119322500, 119332058, 119338038.
Step 2: Oxaloacetate <=> L-Aspartate. L-Aspartate + 2-Oxoglutarate <=> Oxaloacetate + L-Glutamate (R00355, EC 2.6.1.1). Catalysed by aspartate aminotransferase, chloroplastic: 119318325, 119323469; aspartate aminotransferase, cytoplasmic: 119269062, 119277054; aspartate aminotransferase, mitochondrial: 119319280, 119322700, 119330792, 119338875.
Step 3: L-Aspartate <=> Oxaloacetate. Reaction R00355 (119318325, 119323469, 119269062, 119277054, 119319280, 119322700, 119330792, 119338875), as in step 2 of module M00171.
Step 4: Oxaloacetate <=> (S)-Malate. Reaction R00342 (119269103, 119332873, 119268512, 119276401, 119287810, 119293066, 119298802, 119303315, 119307052, 119311978, 119328995, 119336902, 119349120, 119349661), as in step 10 of module M00009.
Step 5: (S)-Malate <=> Pyruvate. (S)-Malate + NAD+ <=> Pyruvate + CO2 + NADH + H+ (R00214, EC 1.1.1.39). Catalysed by malate dehydrogenase (decarboxylating): NAD-ME2 (119271014), 119335465, 119354435, 119363581.
Step 6: Pyruvate <=> L-Alanine. L-Alanine + 2-Oxoglutarate <=> Pyruvate + L-Glutamate (R00258, EC 2.6.1.2). Catalysed by alanine transaminase: 119299323, 119301632, 119307518, 119309507, 119324191, 119353788, 119362972, 119364526; glutamate--glyoxylate aminotransferase: 119354714, 119363905.
Step 7: L-Alanine <=> Pyruvate. Reaction R00258 (119299323, 119301632, 119307518, 119309507, 119324191, 119353788, 119362972, 119364526, 119354714, 119363905), as in step 6 of module M00171.
Step 8: Pyruvate <=> Phosphoenolpyruvate. ATP + Pyruvate + Orthophosphate <=> AMP + Phosphoenolpyruvate + Diphosphate (R00206, EC 2.7.9.1). Catalysed by pyruvate, orthophosphate dikinase: 119278800, 119278811, 119343102.

## Pyrimidine deoxyribonucleotide biosynthesis, UDP => dTTP (module M00938, complete in this genome)
Step 1: UDP <=> dUDP. Reaction R02018 (119318408, 119323951, 119327936, 119336372, 119328482, 119336449), as in step 7 of module M00053.
Step 2: dUDP <=> dUTP. Reaction R02331 (119275668, 119286455, 119295318, 119300254, 119307855, 119339485, 119349874, 119357245), as in step 8 of module M00053.
Step 3: dUTP <=> dUMP. dUTP + H2O <=> dUMP + Diphosphate (R02100, EC 3.6.1.23). Catalysed by dUTP diphosphatase: 119274504, 119287105, 119294597, 119296821, 119312718, 119321232, 119324986, 119338186, 119355675, 119357447.
Step 4: dUMP <=> dTMP. dUMP + 5,10-Methylenetetrahydrofolate <=> Dihydrofolate + dTMP (R02101, EC 2.1.1.45). Catalysed by dihydrofolate reductase / thymidylate synthase: 119356870, 119366109.
Step 5: dTMP <=> dTDP. ATP + dTMP <=> ADP + dTDP (R02094, EC 2.7.4.9). Catalysed by dTMP kinase: 119353627, 119362793.
Step 6: dTDP <=> dTTP. ATP + dTDP <=> ADP + dTTP (R02093, EC 2.7.4.6). Catalysed by nucleoside-diphosphate kinase: 119275668, 119286455, 119295318, 119300254, 119307855, 119339485, 119349874, 119357245.

## Thiamine biosynthesis, plants, AIR (+ NAD+) => TMP/thiamine/TPP (module M00897, complete in this genome)
Step 1: Glycine + NAD+ <=> ADP-5-ethyl-4-methylthiazole-2-carboxylate. NAD+ + Glycine + [Protein]-L-cysteine <=> ADP-5-ethyl-4-methylthiazole-2-carboxylate + Nicotinamide + [Protein]-dehydroalanine + 3 H2O (R10685, EC 2.4.2.60). Catalysed by cysteine-dependent adenosine diphosphate thiazole synthase: 119281869, 119330895, 119338169.
Step 2: ADP-5-ethyl-4-methylthiazole-2-carboxylate <=> 2-(2-Carboxy-4-methylthiazol-5-yl)ethyl phosphate. Reaction R10711. No gene is listed for this step.
Step 3: New starting compound: Aminoimidazole ribotide <=> 4-Amino-2-methyl-5-(phosphooxymethyl)pyrimidine. Aminoimidazole ribotide + S-Adenosyl-L-methionine <=> 4-Amino-2-methyl-5-(phosphooxymethyl)pyrimidine + 5'-Deoxyadenosine + L-Methionine + Formate + CO (R03472, EC 4.1.99.17). Catalysed by phosphomethylpyrimidine synthase: 119287085, 119294629.
Step 4: 4-Amino-2-methyl-5-(phosphooxymethyl)pyrimidine <=> 4-Amino-5-hydroxymethyl-2-methylpyrimidine diphosphate. ATP + 4-Amino-2-methyl-5-(phosphooxymethyl)pyrimidine <=> ADP + 4-Amino-5-hydroxymethyl-2-methylpyrimidine diphosphate (R04509, EC 2.7.4.7). Catalysed by hydroxymethylpyrimidine kinase / phosphomethylpyrimidine kinase / thiamine-phosphate diphosphorylase: 119316255, 119323298.
Step 5: 4-Amino-5-hydroxymethyl-2-methylpyrimidine diphosphate + 2-(2-Carboxy-4-methylthiazol-5-yl)ethyl phosphate <=> Thiamin monophosphate. 4-Amino-5-hydroxymethyl-2-methylpyrimidine diphosphate + 2-(2-Carboxy-4-methylthiazol-5-yl)ethyl phosphate <=> Thiamin monophosphate + Diphosphate + CO2 (R10712, EC 2.5.1.3). Catalysed by hydroxymethylpyrimidine kinase / phosphomethylpyrimidine kinase / thiamine-phosphate diphosphorylase: 119316255, 119323298.
Step 6: Thiamin monophosphate <=> Thiamine. Thiamin monophosphate + H2O <=> Thiamine + Orthophosphate (R02135, EC 3.1.3.100). Catalysed by ribosome biogenesis GTPase / thiamine phosphate phosphatase: 119354946, 119364083; thiamine phosphate phosphatase / amino-HMP aminohydrolase: 119327757, 119342087.
Step 7: Thiamine <=> Thiamin diphosphate. ATP + Thiamine <=> AMP + Thiamin diphosphate (R00619, EC 2.7.6.2). Catalysed by thiamine pyrophosphokinase: 119270244, 119276778, 119278315, 119340771, 119353284, 119362407, 119362408.

## Guanine ribonucleotide biosynthesis, IMP => GDP,GTP (module M00050, complete in this genome)
Step 1: IMP <=> Xanthosine 5'-phosphate. IMP + NAD+ + H2O <=> Xanthosine 5'-phosphate + NADH + H+ (R01130, EC 1.1.1.205). Catalysed by IMP dehydrogenase: 119303377, 119312034.
Step 2: Xanthosine 5'-phosphate <=> GMP. ATP + Xanthosine 5'-phosphate + Ammonia <=> AMP + Diphosphate + GMP (R01230, EC 6.3.5.2). Catalysed by GMP synthase (glutamine-hydrolysing): 119307245, 119319623, 119324320. Alternatively: ATP + Xanthosine 5'-phosphate + L-Glutamine + H2O <=> AMP + Diphosphate + GMP + L-Glutamate (R01231, EC 6.3.5.2). Catalysed by GMP synthase (glutamine-hydrolysing): 119307245, 119319623, 119324320.
Step 3: GMP <=> GDP. ATP + GMP <=> ADP + GDP (R00332, EC 2.7.4.8). Catalysed by guanylate kinase: 119285547, 119290669, 119300561, 119307931.
Step 4: GDP <=> GTP. ATP + GDP <=> ADP + GTP (R00330, EC 2.7.4.6). Catalysed by nucleoside-diphosphate kinase: 119275668, 119286455, 119295318, 119300254, 119307855, 119339485, 119349874, 119357245.

## Pyrimidine ribonucleotide biosynthesis, UMP => UDP/UTP,CDP/CTP (module M00052, complete in this genome)
Step 1: UMP <=> UDP. ATP + UMP <=> ADP + UDP (R00158, EC 2.7.4.14, 2.7.4.22). Catalysed by uridylate kinase: 119270651, 119278863; UMP-CMP kinase: 119271355, 119281050, 119328502, 119337040, 119352840, 119353737, 119361869, 119362915.
Step 2: UDP <=> UTP. ATP + UDP <=> ADP + UTP (R00156, EC 2.7.4.6). Catalysed by nucleoside-diphosphate kinase: 119275668, 119286455, 119295318, 119300254, 119307855, 119339485, 119349874, 119357245.
Step 3: UTP <=> CTP. ATP + UTP + Ammonia <=> ADP + Orthophosphate + CTP (R00571, EC 6.3.4.2). Catalysed by CTP synthase: 119268392, 119268526, 119276278, 119276423, 119293003, 119294344, 119300113, 119307829, 119349652, 119349773. Alternatively: ATP + UTP + L-Glutamine + H2O <=> ADP + Orthophosphate + CTP + L-Glutamate (R00573, EC 6.3.4.2). Catalysed by CTP synthase: 119268392, 119268526, 119276278, 119276423, 119293003, 119294344, 119300113, 119307829, 119349652, 119349773.
Step 4: CTP <=> CDP. ATP + CDP <=> ADP + CTP (R00570, EC 2.7.4.6). Catalysed by nucleoside-diphosphate kinase: 119275668, 119286455, 119295318, 119300254, 119307855, 119339485, 119349874, 119357245.

## Flavanone biosynthesis, phenylalanine => naringenin (module M00137, complete in this genome)
Step 1: L-Phenylalanine <=> trans-Cinnamate. Reaction R00697 (119287720, 119312374, 119317182, 119317183, 119317577, 119317588, 119317599, 119317608, 119324608, 119326421, 119326448, 119354057, 119354220, 119355847, 119355848, 119360139, 119360153, 119360164, 119360175, 119363245, 119363247, 119364987, 119364990, 119364991, 119364992, 119367766, 119270978, 119279096, 119280476, 119317181, 119320474), as in step 1 of module M00039.
Step 2: trans-Cinnamate <=> 4-Coumarate. Reaction R02253 (119267500, 119269412, 119275330, 119277409, 119292174, 119304265, 119332146, 119335496, 119364280, 119367479), as in step 2 of module M00039.
Step 3: 4-Coumarate <=> p-Coumaroyl-CoA. Reaction R01616 (119269833, 119269834, 119270355, 119273616, 119277840, 119278482, 119284742, 119286667, 119286669, 119286670, 119291428, 119295082, 119295086, 119295087, 119305733, 119313051, 119316312, 119317512, 119321240, 119325433, 119329317, 119336722, 119343762, 119353606, 119359452, 119362773, 119367787), as in step 4 of module M00039.
Step 4: p-Coumaroyl-CoA <=> Naringenin chalcone. p-Coumaroyl-CoA + 3 Malonyl-CoA <=> Naringenin chalcone + 4 CoA + 3 CO2 (R01613, EC 2.3.1.74). Catalysed by chalcone synthase: 119300036, 119300456, 119316879, 119316888, 119316897, 119316912, 119316920, 119316929, 119341264, 119349646, 119349729, 119352754, 119352759, 119352829, 119356930, 119357412, 119361794, 119361861, 119366176, 119366541.
Step 5: Naringenin chalcone <=> Naringenin. Naringenin <=> Naringenin chalcone (R02446, EC 5.5.1.6). Catalysed by chalcone isomerase: 119300945, 119303798, 119308464, 119312504, 119340807.

## Tyrosine degradation, tyrosine => homogentisate (module M00044, complete in this genome)
Step 1: L-Tyrosine <=> 3-(4-Hydroxyphenyl)pyruvate. L-Tyrosine + 2-Oxoglutarate <=> 3-(4-Hydroxyphenyl)pyruvate + L-Glutamate (R00734, EC 2.6.1.1, 2.6.1.5, 2.6.1.9). Catalysed by aspartate aminotransferase, chloroplastic: 119318325, 119323469; tyrosine aminotransferase: 119285752, 119295535, 119316485, 119318133, 119322784, 119323644, 119331696, 119335162, 119363173; histidinol-phosphate aminotransferase: 119317607, 119322131; aspartate aminotransferase, cytoplasmic: 119269062, 119277054; aspartate aminotransferase, mitochondrial: 119319280, 119322700, 119330792, 119338875; bifunctional aspartate aminotransferase and glutamate/aspartate-prephenate aminotransferase: 119280710, 119345275.
Step 2: 3-(4-Hydroxyphenyl)pyruvate <=> Homogentisate. 3-(4-Hydroxyphenyl)pyruvate + Oxygen <=> Homogentisate + CO2 (R02521, EC 1.13.11.27). Catalysed by 4-hydroxyphenylpyruvate dioxygenase: 119315864, 119322087, 119344469, 119344959.
Step 3: Homogentisate <=> 4-Maleylacetoacetate. Homogentisate + Oxygen <=> 4-Maleylacetoacetate (R02519, EC 1.13.11.5). Catalysed by homogentisate 1,2-dioxygenase: 119288429, 119331057.
Step 4: 4-Maleylacetoacetate <=> 4-Fumarylacetoacetate (R03181, EC 5.2.1.2). Catalysed by maleylacetoacetate isomerase: 119299202, 119302477, 119302478, 119307423, 119307436, 119311156, 119311157, 119331711, 119338249.
Step 5: 4-Fumarylacetoacetate <=> Acetoacetate + Fumarate. Acetoacetate + Fumarate <=> 4-Fumarylacetoacetate + H2O (R01364, EC 3.7.1.2). Catalysed by fumarylacetoacetase: 119316389, 119322657.

## NAD biosynthesis, aspartate => quinolinate => NAD (module M00115, complete in this genome)
Step 1: L-Aspartate <=> Iminoaspartate. L-Aspartate + Oxygen <=> Iminoaspartate + Hydrogen peroxide (R00481, EC 1.4.3.16). Catalysed by L-aspartate oxidase: 119315038, 119322899.
Step 2: Iminoaspartate <=> Quinolinate. Quinolinate + 2 H2O + Orthophosphate <=> Iminoaspartate + Glycerone phosphate (R04292, EC 2.5.1.72). Catalysed by quinolinate synthase: 119300730, 119308035.
Step 3: Quinolinate <=> Nicotinate D-ribonucleotide. Nicotinate D-ribonucleotide + Diphosphate + CO2 <=> Quinolinate + 5-Phospho-alpha-D-ribose 1-diphosphate (R03348, EC 2.4.2.19). Catalysed by nicotinate-nucleotide pyrophosphorylase (carboxylating): 119302847, 119311543.
Step 4: Nicotinate D-ribonucleotide <=> Deamino-NAD+. ATP + Nicotinate D-ribonucleotide <=> Diphosphate + Deamino-NAD+ (R03005, EC 2.7.7.1, 2.7.7.18). Catalysed by nicotinamide mononucleotide adenylyltransferase: 119318491, 119324334.
Step 5: Deamino-NAD+ <=> NAD+. ATP + Deamino-NAD+ + L-Glutamine + H2O <=> AMP + Diphosphate + NAD+ + L-Glutamate (R00257, EC 6.3.5.1). Catalysed by NAD+ synthase (glutamine-hydrolysing): 119266987, 119274786.

## Cyanogenic glycoside biosynthesis, tyrosine => dhurrin (module M00369, complete in this genome)
Step 1: L-Tyrosine <=> N-Hydroxy-L-tyrosine. L-Tyrosine + Oxygen + [Reduced NADPH---hemoprotein reductase] <=> N-Hydroxy-L-tyrosine + [Oxidized NADPH---hemoprotein reductase] + H2O (R00730, EC 1.14.14.36). Catalysed by tyrosine N-monooxygenase: 119283854, 119310652, 119310656, 119315677, 119315988, 119322151, 119322220, 119322360, 119322455, 119322484, 119323745, 119323781, 119325453, 119325576, 119326042, 119326092, 119328753, 119333344, 119334570, 119339130, 119346579, 119346580, 119346581, 119346582, 119346584, 119347383, 119349993, 119359139, 119367488.
Step 2: N-Hydroxy-L-tyrosine <=> N,N-Dihydroxy-L-tyrosine. N-Hydroxy-L-tyrosine + Oxygen + [Reduced NADPH---hemoprotein reductase] <=> N,N-Dihydroxy-L-tyrosine + [Oxidized NADPH---hemoprotein reductase] + H2O (R04460, EC 1.14.14.36). Catalysed by tyrosine N-monooxygenase: 119283854, 119310652, 119310656, 119315677, 119315988, 119322151, 119322220, 119322360, 119322455, 119322484, 119323745, 119323781, 119325453, 119325576, 119326042, 119326092, 119328753, 119333344, 119334570, 119339130, 119346579, 119346580, 119346581, 119346582, 119346584, 119347383, 119349993, 119359139, 119367488.
Step 3: N,N-Dihydroxy-L-tyrosine <=> (E)-4-Hydroxyphenylacetaldoxime. N,N-Dihydroxy-L-tyrosine <=> (E)-4-Hydroxyphenylacetaldehyde oxime + CO2 + H2O (R07190, EC 1.14.14.36). Catalysed by tyrosine N-monooxygenase: 119283854, 119310652, 119310656, 119315677, 119315988, 119322151, 119322220, 119322360, 119322455, 119322484, 119323745, 119323781, 119325453, 119325576, 119326042, 119326092, 119328753, 119333344, 119334570, 119339130, 119346579, 119346580, 119346581, 119346582, 119346584, 119347383, 119349993, 119359139, 119367488.
Step 4: (E)-4-Hydroxyphenylacetaldoxime <=> (S)-4-Hydroxymandelonitrile. (E)-4-Hydroxyphenylacetaldehyde oxime + [Reduced NADPH---hemoprotein reductase] + Oxygen <=> (S)-4-Hydroxymandelonitrile + [Oxidized NADPH---hemoprotein reductase] + 2 H2O (R05728, EC 1.14.14.37). Catalysed by 4-hydroxyphenylacetaldehyde oxime monooxygenase: 119273690, 119273691, 119278445, 119282693, 119282694, 119283868, 119287414, 119287832, 119288133, 119288225, 119289407, 119289633, 119289634, 119297597, 119298367, 119298587, 119299744, 119306758, 119306779, 119306780, 119309824, 119311021, 119313052, 119321498, 119321842, 119327509, 119330245, 119331956, 119332114, 119342010, 119345327, 119348333, 119352727, 119357388.
Step 5: (S)-4-Hydroxymandelonitrile <=> Dhurrin. UDP-glucose + (S)-4-Hydroxymandelonitrile <=> UDP + Dhurrin (R04296, EC 2.4.1.85). Catalysed by cyanohydrin beta-glucosyltransferase: 119301973, 119310620, 119321942, 119327967, 119335714, 119339748.

## Coenzyme A biosynthesis, pantothenate => CoA (module M00120, complete in this genome)
Step 1: Pantothenate <=> D-4'-Phosphopantothenate. ATP + Pantothenate <=> ADP + D-4'-Phosphopantothenate (R03018, EC 2.7.1.33). Catalysed by type II pantothenate kinase: 119329257, 119337615.
Step 2: D-4'-Phosphopantothenate <=> (R)-4'-Phosphopantothenoyl-L-cysteine. ATP + D-4'-Phosphopantothenate + L-Cysteine <=> AMP + Diphosphate + (R)-4'-Phosphopantothenoyl-L-cysteine (R04230, EC 6.3.2.51). Catalysed by phosphopantothenate---cysteine ligase (ATP): 119324230, 119330438, 119339879.
Step 3: (R)-4'-Phosphopantothenoyl-L-cysteine <=> Pantetheine 4'-phosphate. (R)-4'-Phosphopantothenoyl-L-cysteine <=> Pantetheine 4'-phosphate + CO2 (R03269, EC 4.1.1.36). Catalysed by phosphopantothenoylcysteine decarboxylase: 119275385, 119329601, 119337603.
Step 4: Pantetheine 4'-phosphate <=> Dephospho-CoA. ATP + Pantetheine 4'-phosphate <=> Diphosphate + Dephospho-CoA (R03035, EC 2.7.7.3). Catalysed by pantetheine-phosphate adenylyltransferase: 119315021, 119317259, 119321411, 119324048.
Step 5: Dephospho-CoA <=> CoA. ATP + Dephospho-CoA <=> ADP + CoA (R00130, EC 2.7.1.24). Catalysed by dephospho-CoA kinase: 119266624, 119267807, 119274288, 119275644.

## Biotin biosynthesis, pimeloyl-ACP/CoA => biotin (module M00123, complete in this genome)
Step 1: Pimeloyl-[acyl-carrier protein] <=> 8-Amino-7-oxononanoate. Pimeloyl-[acyl-carrier protein] + L-Alanine <=> 8-Amino-7-oxononanoate + Acyl-carrier protein + CO2 (R10124, EC 2.3.1.47). Catalysed by 8-amino-7-oxononanoate synthase: 119275903, 119281480, 119339801.
Step 2: New starting compound: Pimeloyl-CoA <=> 8-Amino-7-oxononanoate. Pimeloyl-CoA + L-Alanine <=> 8-Amino-7-oxononanoate + CoA + CO2 (R03210, EC 2.3.1.47). Catalysed by 8-amino-7-oxononanoate synthase: 119275903, 119281480, 119339801.
Step 3: 8-Amino-7-oxononanoate <=> 7,8-Diaminononanoate. S-Adenosyl-L-methionine + 8-Amino-7-oxononanoate <=> S-Adenosyl-4-methylthio-2-oxobutanoate + 7,8-Diaminononanoate (R03231, EC 2.6.1.62). Catalysed by bifunctional dethiobiotin synthetase / spermidine---8-amino-7-oxononanoate transaminase: 119316400, 119323887.
Step 4: 7,8-Diaminononanoate <=> Dethiobiotin. ATP + 7,8-Diaminononanoate + CO2 <=> ADP + Orthophosphate + Dethiobiotin (R03182, EC 6.3.3.3). Catalysed by bifunctional dethiobiotin synthetase / spermidine---8-amino-7-oxononanoate transaminase: 119316400, 119323887.
Step 5: Dethiobiotin <=> Biotin. Dethiobiotin + Sulfur donor + 2 S-Adenosyl-L-methionine + 2 e- + 2 H+ <=> Biotin + 2 L-Methionine + 2 5'-Deoxyadenosine (R01078, EC 2.8.1.6). Catalysed by biotin synthase: 119329489, 119337192.

## N-glycan precursor trimming (module M00073, complete in this genome)
Step 1: (Glc)3 (GlcNAc)2 (Man)9 (Asn)1 <=> (Glc)2 (GlcNAc)2 (Man)9 (Asn)1. H2O + G00009 <=> beta-D-Glucose + G00171 (R05979, EC 3.2.1.106). Catalysed by mannosyl-oligosaccharide glucosidase: 119270373, 119278174.
Step 2: (Glc)2 (GlcNAc)2 (Man)9 (Asn)1 <=> (Glc)1 (GlcNAc)2 (Man)9 (Asn)1. H2O + G00171 <=> D-Glucose + G00010 (R05980, EC 3.2.1.207). Catalysed by mannosyl-oligosaccharide alpha-1,3-glucosidase: 119284945, 119291193.
Step 3: (Glc)1 (GlcNAc)2 (Man)9 (Asn)1 <=> (GlcNAc)2 (Man)9 (Asn)1. H2O + G00010 <=> D-Glucose + G00011 (R05981, EC 3.2.1.207). Catalysed by mannosyl-oligosaccharide alpha-1,3-glucosidase: 119284945, 119291193.
Step 4: (GlcNAc)2 (Man)9 (Asn)1 <=> (GlcNAc)2 (Man)8 (Asn)1. H2O + G00011 <=> D-Mannose + G10694 (R06722, EC 3.2.1.209). Catalysed by endoplasmic reticulum Man9GlcNAc2 1,2-alpha-mannosidase: 119329569, 119368635.
Step 5: (GlcNAc)2 (Man)8 (Asn)1 <=> (GlcNAc)2 (Man)5 (Asn)1. G10694 + 3 H2O <=> G00012 + 3 D-Mannose (R12479, EC 3.2.1.113). Catalysed by mannosyl-oligosaccharide alpha-1,2-mannosidase: 119356278, 119365454.

## Glycogen biosynthesis, glucose-1P => glycogen/starch (module M00854, complete in this genome)
Step 1: D-Glucose 1-phosphate <=> UDP-glucose. UTP + D-Glucose 1-phosphate <=> Diphosphate + UDP-glucose (R00289, EC 2.7.7.64, 2.7.7.9). Catalysed by UTP--glucose-1-phosphate uridylyltransferase: 119302838, 119311528, 119314245, 119324953, 119358041; UDP-sugar pyrophosphorylase: 119329157, 119337370; UTP---glucose-1-phosphate uridylyltransferase: 119348489, 119354175.
Step 2: UDP-glucose <=> Amylose. UDP-glucose + Amylose <=> UDP + Amylose (R00292, EC 2.4.1.242). Catalysed by granule-bound starch synthase: 119287940, 119331011, 119364924.
Step 3: From the substrate of step 1: D-Glucose 1-phosphate <=> ADP-glucose. ATP + D-Glucose 1-phosphate <=> Diphosphate + ADP-glucose (R00948, EC 2.7.7.27). Catalysed by glucose-1-phosphate adenylyltransferase: 119293643, 119301244, 119303774, 119308779, 119312473, 119327341, 119341517, 119349702.
Step 4: ADP-glucose <=> Amylose. ADP-glucose + Amylose <=> ADP + Amylose (R02421, EC 2.4.1.21, 2.4.1.242). Catalysed by starch synthase: 119267246, 119288218, 119317866, 119323186, 119326125, 119329551, 119331759, 119332719, 119337381, 119340200, 119349168, 119356535, 119365076, 119365727; granule-bound starch synthase: 119287940, 119331011, 119364924.
Step 5: Amylose <=> Starch (R02110, EC 2.4.1.18). Catalysed by 1,4-alpha-glucan branching enzyme: 119331753, 119331754, 119333566, 119337424, 119339660, 119340538, 119355065, 119355239, 119364194, 119364369.

## Molybdenum cofactor biosynthesis, GTP => molybdenum cofactor (module M00880, complete in this genome)
Step 1: GTP <=> (8S)-3',8-Cyclo-7,8-dihydroguanosine 5'-triphosphate. GTP + S-Adenosyl-L-methionine + Reduced acceptor <=> (8S)-3',8-Cyclo-7,8-dihydroguanosine 5'-triphosphate + 5'-Deoxyadenosine + L-Methionine + Acceptor (R09394, EC 4.1.99.22). Catalysed by GTP 3',8-cyclase: 119299325, 119307521.
Step 2: (8S)-3',8-Cyclo-7,8-dihydroguanosine 5'-triphosphate <=> Precursor Z. (8S)-3',8-Cyclo-7,8-dihydroguanosine 5'-triphosphate + H2O <=> Precursor Z + Diphosphate (R11372, EC 4.6.1.17). Catalysed by cyclic pyranopterin monophosphate synthase: 119355384, 119364503.
Step 3: Precursor Z <=> Molybdopterin. Precursor Z + 2 Thiocarboxy-[sulfur-carrier protein] <=> Molybdopterin + 2 Sulfur-carrier protein (R09395, EC 2.8.1.12). Catalysed by molybdopterin synthase catalytic subunit: 119299507, 119309093.
Step 4: Molybdopterin <=> Adenylated molybdopterin. ATP + Molybdopterin <=> Diphosphate + Adenylated molybdopterin (R09726, EC 2.7.7.75). Catalysed by gephyrin: 119356729, 119365957.
Step 5: Adenylated molybdopterin <=> Molybdoenzyme molybdenum cofactor. Adenylated molybdopterin + Molybdate <=> Molybdoenzyme molybdenum cofactor + AMP + H2O (R09735, EC 2.10.1.1). Catalysed by gephyrin: 119356729, 119365957.

## Adenine ribonucleotide biosynthesis, IMP => ADP,ATP (module M00049, complete in this genome)
Step 1: IMP <=> N6-(1,2-Dicarboxyethyl)-AMP. GTP + IMP + L-Aspartate <=> GDP + Orthophosphate + N6-(1,2-Dicarboxyethyl)-AMP (R01135, EC 6.3.4.4). Catalysed by adenylosuccinate synthase: 119284578, 119286970, 119291591, 119292453, 119294741.
Step 2: N6-(1,2-Dicarboxyethyl)-AMP <=> AMP. N6-(1,2-Dicarboxyethyl)-AMP <=> Fumarate + AMP (R01083, EC 4.3.2.2). Catalysed by adenylosuccinate lyase: 119285489, 119290641.
Step 3: AMP <=> ADP. ATP + AMP <=> 2 ADP (R00127, EC 2.7.4.3). Catalysed by adenylate kinase: 119291864, 119302320, 119303976, 119308067, 119314813, 119316764, 119323345, 119328834, 119329870, 119329976, 119337894, 119338376, 119341998, 119357043, 119366307; adenylate kinase: 119314633, 119322708.
Step 4: ADP <=> ATP. ATP + NDP <=> ADP + Nucleoside triphosphate (R00331, EC 2.7.4.6). Catalysed by nucleoside-diphosphate kinase: 119275668, 119286455, 119295318, 119300254, 119307855, 119339485, 119349874, 119357245.

## Abscisic acid biosynthesis, plants, 9'-cis-neoxanthin/9-cis-violaxanthin => abscisic acid (module M00372, complete in this genome)
Step 1: 9'-cis-Neoxanthin <=> Xanthoxin. 9'-cis-Neoxanthin + Oxygen <=> Xanthoxin + C25-Allenic-apo-aldehyde (R06952, EC 1.13.11.51). Catalysed by 9-cis-epoxycarotenoid dioxygenase: 119298911, 119303012, 119307199, 119311686, 119317566, 119320387, 119357367.
Step 2: New starting compound: 9-cis-Violaxanthin <=> Xanthoxin. 9-cis-Violaxanthin + Oxygen <=> Xanthoxin + C25-Epoxy-apo-aldehyde (R06953, EC 1.13.11.51). Catalysed by 9-cis-epoxycarotenoid dioxygenase: 119298911, 119303012, 119307199, 119311686, 119317566, 119320387, 119357367.
Step 3: Xanthoxin <=> Abscisic aldehyde. Xanthoxin + NAD+ <=> Abscisic aldehyde + NADH + H+ (R06954, EC 1.1.1.288). Catalysed by xanthoxin dehydrogenase: 119303737, 119312419, 119350087.
Step 4: Abscisic aldehyde <=> Abscisate. Abscisic aldehyde + H2O + Oxygen <=> Abscisate + Hydrogen peroxide (R06957, EC 1.2.3.14). Catalysed by abscisic-aldehyde oxidase: 119330375, 119337006, 119337256, 119340240, 119354542, 119363734.

## Sphingosine biosynthesis (module M00099, complete in this genome)
Step 1: Palmitoyl-CoA <=> 3-Dehydrosphinganine. Palmitoyl-CoA + L-Serine <=> 3-Dehydrosphinganine + CoA + CO2 (R01281, EC 2.3.1.50). Catalysed by serine palmitoyltransferase: 119270201, 119273578, 119273581, 119278265, 119285136, 119290972, 119340253, 119340957, 119340981, 119343384, 119343633, 119345129, 119345214, 119347683.
Step 2: 3-Dehydrosphinganine <=> Sphinganine. Sphinganine + NADP+ <=> 3-Dehydrosphinganine + NADPH + H+ (R02978, EC 1.1.1.102). Catalysed by 3-dehydrosphinganine reductase: 119317552, 119324994.
Step 3: Sphinganine <=> Dihydroceramide. Reaction R06517. No gene is listed for this step.
Step 4: Dihydroceramide <=> N-Acylsphingosine. Dihydroceramide + 2 Ferrocytochrome b5 + Oxygen + 2 H+ <=> N-Acylsphingosine + 2 Ferricytochrome b5 + 2 H2O (R06519, EC 1.14.19.17). Catalysed by sphingolipid 4-desaturase/C4-monooxygenase: 119355776, 119364917.
Step 5: N-Acylsphingosine <=> Sphingosine. N-Acylsphingosine + H2O <=> Fatty acid + Sphingosine (R01494, EC 3.5.1.23). Catalysed by neutral ceramidase: 119268429, 119276318, 119298800, 119307053.

## C4-dicarboxylic acid cycle, NADP - malic enzyme type (module M00172, complete in this genome)
Step 1: Phosphoenolpyruvate <=> Oxaloacetate. Reaction R00345 (119267516, 119269045, 119275450, 119277043, 119280409, 119301282, 119308818, 119316795, 119322500, 119332058, 119338038), as in step 1 of module M00171.
Step 2: Oxaloacetate <=> (S)-Malate. (S)-Malate + NADP+ <=> Oxaloacetate + NADPH + H+ (R00343, EC 1.1.1.82). Catalysed by malate dehydrogenase (NADP+): 119293070, 119298570, 119329390, 119336111.
Step 3: (S)-Malate <=> Pyruvate + CO2. (S)-Malate + NADP+ <=> Pyruvate + CO2 + NADPH + H+ (R00216, EC 1.1.1.40). Catalysed by malate dehydrogenase (oxaloacetate-decarboxylating)(NADP+): 119267227, 119268880, 119268972, 119275090, 119276836, 119276953, 119328962, 119368113.
Step 4: Pyruvate <=> Phosphoenolpyruvate. Reaction R00206 (119278800, 119278811, 119343102), as in step 8 of module M00171.

## Glycine cleavage system (module M00621, complete in this genome)
Step 1: Glycine + Lipoylprotein <=> [Protein]-S8-aminomethyldihydrolipoyllysine + CO2 (R03425, EC 1.4.4.2). Catalysed by glycine cleavage system P protein (glycine dehydrogenase): 119268662, 119276559.
Step 2: [Protein]-S8-aminomethyldihydrolipoyllysine + Tetrahydrofolate <=> Dihydrolipoylprotein + 5,10-Methylenetetrahydrofolate + Ammonia (R04125, EC 2.1.2.10). Catalysed by glycine cleavage system T protein (aminomethyltransferase): 119356526, 119365720.
Step 3: Dihydrolipoylprotein <=> Lipoylprotein. Dihydrolipoylprotein + NAD+ <=> Lipoylprotein + NADH + H+ (R03815, EC 1.8.1.4). Catalysed by dihydrolipoyl dehydrogenase: 119322044, 119327113, 119327734, 119362832, 119366632, 119367246.
Step 4: From the substrate of step 2: Glycine + Tetrahydrofolate <=> Ammonia + 5,10-Methylenetetrahydrofolate. Reaction R01221 (119268662, 119276559, 119322044, 119327113, 119327734, 119362832, 119366632, 119367246, 119356526, 119365720, 119316439, 119317911, 119322819, 119323141), as in step 10 of module M00532.

## Leucine biosynthesis, 2-oxoisovalerate => 2-oxoisocaproate (module M00432, complete in this genome)
Step 1: 3-Methyl-2-oxobutanoic acid + Acetyl-CoA <=> alpha-Isopropylmalate. alpha-Isopropylmalate + CoA <=> Acetyl-CoA + 3-Methyl-2-oxobutanoic acid + H2O (R01213, EC 2.3.3.13). Catalysed by 2-isopropylmalate synthase: 119302432, 119308325, 119333301.
Step 2: alpha-Isopropylmalate => (2R,3S)-3-Isopropylmalate. alpha-Isopropylmalate <=> 2-Isopropylmaleate + H2O (R03968, EC 4.2.1.33). Catalysed by 3-isopropylmalate/(R)-2-methylmalate dehydratase large subunit: 119314760, 119322119; 3-isopropylmalate/(R)-2-methylmalate dehydratase small subunit: 119317320, 119322787. Then: (2R,3S)-3-Isopropylmalate <=> 2-Isopropylmaleate + H2O (R04001, EC 4.2.1.33). Catalysed by 3-isopropylmalate/(R)-2-methylmalate dehydratase large subunit: 119314760, 119322119; 3-isopropylmalate/(R)-2-methylmalate dehydratase small subunit: 119317320, 119322787.
Step 3: (2R,3S)-3-Isopropylmalate <=> 4-Methyl-2-oxopentanoate. (2R,3S)-3-Isopropylmalate + NAD+ <=> (2S)-2-Isopropyl-3-oxosuccinate + NADH + H+ (R04426, EC 1.1.1.85). Catalysed by 3-isopropylmalate dehydrogenase: 119270852, 119280396, 119350033, 119357226, 119366516. Then: 4-Methyl-2-oxopentanoate + CO2 <=> (2S)-2-Isopropyl-3-oxosuccinate (R01652). Non-enzymatic.

## Fatty acid biosynthesis, initiation (module M00082, complete in this genome)
Step 1: Acetyl-CoA <=> Malonyl-CoA. ATP + Acetyl-CoA + HCO3- <=> ADP + Orthophosphate + Malonyl-CoA (R00742, EC 6.4.1.2). Catalysed by acetyl-CoA carboxylase / biotin carboxylase 1: 119270434, 119278582, 119287585, 119312653, 119350893, 119353036, 119362110.
